One subsystem of Model Exported from COBRA Toolbox (emilpaulitz/PCM), a genome-scale metabolic model of an organism or community that the file does not name: 7 reactions and 8 genes.

1. 5-O-(1-Carboxyvinyl)-3-phosphoshikimate phosphate-lyase (chorismate-forming), EC 4.2.3.5
   5-Enolpyruvyl-shikimate-3-phosphate -> Orthophosphate + Chorismate  (chloroplast)
   Genes: ATKyr_1_1G44760

2. Phosphoenolpyruvate:D-erythrose-4-phosphate C-(1-carboxyvinyl)transferase (phosphate hydrolysing, 2-carboxy-2-oxoethyl-forming), EC 2.5.1.54
   H2O, water + Phosphoenolpyruvate + Erythrose 4-phosphate <-> Orthophosphate + 3-Deoxy-D-arabino-heptulosonate-7-phosphate  (chloroplast)
   Genes: ATKyr_1_1G30840 or ATKyr_1_4G40810 or ATKyr_1_4G47250

3. 2-Dehydro-3-deoxy-D-arabino-heptonate 7-phosphate phosphate-lyase (cyclyzing), EC 4.2.3.4
   3-Deoxy-D-arabino-heptulosonate-7-phosphate -> Orthophosphate + 3-Dehydroquinate  (chloroplast)
   Genes: ATKyr_1_5G64770

4. 3-dehydroquinate hydro-lyase, EC 4.2.1.10
   3-Dehydroquinate <-> H2O, water + 3-Dehydroshikimate  (chloroplast)
   Genes: ATKyr_1_3G15560

5. shikimate:NADP+ 3-oxidoreductase, EC 1.1.1.25, 1.1.1.282
   NADPH + H+, proton + 3-Dehydroshikimate -> NADP+ + Shikimate  (chloroplast)
   Genes: ATKyr_1_3G15560

6. SA kinase, EC 2.7.1.71
   Adenosine 5-triphosphate + Shikimate -> Adenosine 5-diphosphate + H+, proton + Shikimate 3-phosphate  (chloroplast)

7. phosphoenolpyruvate:3-phosphoshikimate 5-O-(1-carboxyvinyl)-transferase, EC 2.5.1.19
   Phosphoenolpyruvate + Shikimate 3-phosphate <-> Orthophosphate + 5-Enolpyruvyl-shikimate-3-phosphate  (chloroplast)
   Genes: ATKyr_1_1G44770 or ATKyr_1_2G45680

Genes: ATKyr_1_1G44760, ATKyr_1_1G30840, ATKyr_1_4G40810, ATKyr_1_4G47250, ATKyr_1_3G15560, ATKyr_1_5G64770, ATKyr_1_1G44770, ATKyr_1_2G45680

Subsystem: Shikimate Pathway